Degradation of aromatic compounds - Enterobacter sp. SGAir0187
KEGG pathway lni01220
Organism: Enterobacter sp. SGAir0187 (Prokaryotes > Bacteria > Enterobacteria > Enterobacter)
Genes are placed on KEGG's reference pathway by orthology. The organism may not use every step.
Class: Pathway map

## Homoprotocatechuate degradation, homoprotocatechuate => 2-oxohept-3-enedioate (module M00533, complete in this genome)
(1) 3,4-Dihydroxyphenylacetate => 2-Hydroxy-5-carboxymethylmuconate semialdehyde. 3,4-Dihydroxyphenylacetate + Oxygen <=> 2-Hydroxy-5-carboxymethylmuconate semialdehyde (R03303, EC 1.13.11.15). Catalysed by 3,4-dihydroxyphenylacetate 2,3-dioxygenase: hpaD (CWR52_09215).
(2) 2-Hydroxy-5-carboxymethylmuconate semialdehyde => 5-Carboxymethyl-2-hydroxymuconate. 2-Hydroxy-5-carboxymethylmuconate semialdehyde + NAD+ + H2O <=> 5-Carboxymethyl-2-hydroxymuconate + NADH + H+ (R04418, EC 1.2.1.60). Catalysed by 5-carboxymethyl-2-hydroxymuconic-semialdehyde dehydrogenase: hpaE (CWR52_09210).
(3) 5-Carboxymethyl-2-hydroxymuconate <=> 5-Carboxy-2-oxohept-3-enedioate (R04379, EC 5.3.3.10). Catalysed by 5-carboxymethyl-2-hydroxymuconate isomerase: CWR52_09220.
(4) 5-Carboxy-2-oxohept-3-enedioate => 2-Hydroxyhepta-2,4-dienedioate. 5-Carboxy-2-oxohept-3-enedioate <=> 2-Hydroxyhepta-2,4-dienedioate + CO2 (R04380, EC 4.1.1.68). Catalysed by 5-oxopent-3-ene-1,2,5-tricarboxylate decarboxylase / 2-hydroxyhepta-2,4-diene-1,7-dioate isomerase: CWR52_09205.
(5) 2-Hydroxyhepta-2,4-dienedioate => 2-Oxohept-3-enedioate. 2-Oxohept-3-enedioate <=> 2-Hydroxyhepta-2,4-dienedioate (R04134, EC 5.3.3.-). Catalysed by 5-oxopent-3-ene-1,2,5-tricarboxylate decarboxylase / 2-hydroxyhepta-2,4-diene-1,7-dioate isomerase: CWR52_09205.

## Further reactions
- 2-Hydroxymuconate <=> gamma-Oxalocrotonate (R03966, EC 5.3.2.6). Catalysed by 4-oxalocrotonate tautomerase: pptA (CWR52_00415).
- Acetaldehyde => Acetyl-CoA. Acetaldehyde + CoA + NAD+ <=> Acetyl-CoA + NADH + H+ (R00228, EC 1.2.1.10). Catalysed by acetaldehyde dehydrogenase / alcohol dehydrogenase: CWR52_22305.
- 2-Hydroxy-5-methyl-cis,cis-muconate <=> 2-Oxo-5-methyl-cis-muconate (R05389, EC 5.3.2.6). Catalysed by 4-oxalocrotonate tautomerase: pptA.
- Phenol => 4-Hydroxybenzoate. 4-Hydroxybenzoate <=> Phenol + CO2 (R01238, EC 4.1.1.61). Catalysed by vanillate/4-hydroxybenzoate decarboxylase subunit C: CWR52_17305; flavin prenyltransferase: CWR52_17300, CWR52_19405; vanillate/4-hydroxybenzoate decarboxylase subunit D: CWR52_17310.
- 4-Hydroxyphenylacetate => 3,4-Dihydroxyphenylacetate. 4-Hydroxyphenylacetate + Oxygen + NADH + H+ <=> 3,4-Dihydroxyphenylacetate + NAD+ + H2O (R02698, EC 1.14.14.9). Catalysed by 4-hydroxyphenylacetate 3-monooxygenase: hpaB (CWR52_09245); flavin reductase (NADH): CWR52_09250.
- 1-Hydroxymethylnaphthalene => 1-Naphthaldehyde. 1-Hydroxymethylnaphthalene + NAD+ <=> 1-Naphthaldehyde + NADH + H+ (R06917, EC 1.1.1.1). Catalysed by S-(hydroxymethyl)glutathione dehydrogenase / alcohol dehydrogenase: CWR52_01435; acetaldehyde dehydrogenase / alcohol dehydrogenase: CWR52_22305; alcohol dehydrogenase, propanol-preferring: adhP (CWR52_00695); alcohol dehydrogenase: fucO (CWR52_12965).
- (2-Naphthyl)methanol => 2-Naphthaldehyde. (2-Naphthyl)methanol + NAD+ <=> 2-Naphthaldehyde + NADH + H+ (R06927, EC 1.1.1.1). Catalysed by S-(hydroxymethyl)glutathione dehydrogenase / alcohol dehydrogenase: CWR52_01435; acetaldehyde dehydrogenase / alcohol dehydrogenase: CWR52_22305; alcohol dehydrogenase, propanol-preferring: adhP; alcohol dehydrogenase: fucO.

## Modules complete in this genome
- Homoprotocatechuate degradation, homoprotocatechuate => 2-oxohept-3-enedioate (M00533)
